One subsystem of GCA_013393365.1 (dienerlab/2026_strain_course), a genome-scale metabolic model of an organism or community that the file does not name: 4 reactions and 1 gene.

- D-glucose-6-phosphate <-> D-fructose-6-phosphate in the cytosol. D-glucose-6-phosphate aldose-ketose-isomerase (EC 5.3.1.9), encoded by AP022321_1_1146. KEGG R00771; MetaNetX MNXR106678.
- beta-D-Glucose 6-phosphate <-> D-fructose-6-phosphate in the cytosol. beta-D-Glucose 6-phosphate ketol-isomerase (EC 5.3.1.9), encoded by AP022321_1_1146.
- D-glucose-6-phosphate <-> beta-D-Glucose 6-phosphate in the cytosol. alpha-D-Glucose 6-phosphate ketol-isomerase (EC 5.3.1.9), encoded by AP022321_1_1146.
- 6-O-phosphonato-alpha-D-glucopyranose <-> 6-O-phosphonato-beta-D-fructofuranose in the cytosol. alpha-D-Glucose 6-phosphate ketol-isomerase (EC 5.3.1.9), encoded by AP022321_1_1146.

Subsystem: 1,5-anhydrofructose degradation